One subsystem of Generated by homology with MetaCyc database (JunGeng/Microbiota-D3), a genome-scale metabolic model of Streptococcus parasanguinis ATCC 15912: 3 reactions and 1 gene.

- pppGpp + H2O -> GTP + diphosphate + H+ in the system. guanosine 3'-diphosphate 5'-triphosphate 3'-diphosphatase (EC 3.1.7.2), encoded by HMPREF0833_RS08530. PMID 365225. Rhea 33056.
- ATP + GDP -> AMP + ppGpp in the system. GDP diphosphokinase;GDP pyrophosphokinase (EC 2.7.6.5), encoded by HMPREF0833_RS08530. Rhea 28099.
- ppGpp + H2O -> GDP + diphosphate + H+ in the system. guanosine-3',5'-bis(diphosphate) 3'-diphosphatase (EC 3.1.7.2), encoded by HMPREF0833_RS08530. Rhea 14254; KEGG R00336.

Subsystem: ppGpp biosynthesis